One subsystem of Dino_base (Unsaif/metabolic_modelling_advancements), a genome-scale metabolic model of an organism or community that the file does not name: 17 reactions and 16 genes.
The model file names no subsystems; reactions are grouped by the subsystem or pathway that their identifiers have in BiGG, VMH, KEGG or MetaCyc, so a group may be only a fragment of its pathway.

- Acetyl-CoA + L-Homoserine <=> Coenzyme A + O Acetyl L homoserine in the cytosol. Homoserine O trans acetylase (EC 2.3.1.31), encoded by WP_012177470.1 or WP_012178265.1.
- Hydrogen sulfide + O Acetyl L homoserine => Acetate + H+ + L-Homocysteine in the cytosol. O acetylhomoserine  thiol  lyase (EC 2.5.1.49), encoded by WP_012177470.1.
- S-Adenosyl-L-homocysteine + H2O <=> Adenosine + L-Homocysteine in the cytosol. Adenosylhomocysteinase (EC 3.3.1.1), encoded by WP_012180083.1.
- S-Adenosyl-L-methionine + L-Homocysteine => S-Adenosyl-L-homocysteine + H+ + L-Methionine in the cytosol. Homocysteine S-methyltransferase (EC 2.1.1.10), encoded by WP_012187314.1.
- S-Adenosyl-L-methionine + Cytosine <=> S-Adenosyl-L-homocysteine + H+ + 5-Methylcytosine in the cytosol. Cytosine 5 methyltransferase (EC 2.1.1.37), no gene assigned.
- ATP + H2O + L-Methionine => S-Adenosyl-L-methionine + Phosphate + Diphosphate in the cytosol. Methionine adenosyltransferase (EC 2.5.1.6), encoded by WP_012177685.1.
- Hydrogen peroxide + L-Methionine => H2O + L-Methionine Sulfoxide in the cytosol. Methionine oxidation (spontaneous), spontaneous (no gene).
- L-Methionine Sulfoxide + Reduced thioredoxin => H2O + L-Methionine + Oxidized thioredoxin in the cytosol. L-methionine-S-oxide reductase (EC 1.8.4.14), encoded by (WP_012176717.1 and WP_012177772.1) or (WP_012176717.1 and WP_012178945.1) or (WP_012177772.1 and WP_012180096.1) or (WP_012178945.1 and WP_012180096.1).
- Hydrogen peroxide + L-Methionine => H2O + L-methionine-R-sulfoxide in the cytosol. Methionine oxidation 2 (spontaneous), spontaneous (no gene).
- L-methionine-R-sulfoxide + Reduced thioredoxin => H2O + L-Methionine + Oxidized thioredoxin in the cytosol. L-methionine-R-sulfoxide reductase (EC 1.8.4.14), encoded by WP_012179370.1 or (WP_012176717.1 and WP_044027701.1) or (WP_012180096.1 and WP_044027701.1).
- 5-Methyltetrahydrofolate + L-Homocysteine => H+ + L-Methionine + 5,6,7,8-Tetrahydrofolate in the cytosol. Methionine synthase (EC 2.1.1.13), encoded by WP_012177453.1 or WP_012178349.1.
- L-Homoserine + Succinyl-CoA => Coenzyme A + O-Succinyl-L-homoserine in the cytosol. Homoserine O-succinyltransferase (EC 2.3.1.46), encoded by WP_012178265.1.
- L-Cysteine + O-Succinyl-L-homoserine => L-Cystathionine + H+ + Succinate in the cytosol. O-succinylhomoserine lyase (L-cysteine) (EC 2.5.1.48), encoded by WP_012177470.1 or WP_012177675.1 or (WP_012177675.1 and WP_012179075.1).
- L-Cystathionine + H2O => 2-Oxobutanoate + L-Cysteine + Ammonium in the cytosol. Cystathionine g lyase (EC 4.4.1.1), encoded by WP_012177675.1.
- L-Cystathionine + H2O => L-Homocysteine + Ammonium + Pyruvate in the cytosol. Cystathionine b-lyase (EC 4.4.1.8), encoded by WP_012176860.1 or WP_012177470.1 or WP_012177675.1.
- Hydrogen sulfide + O-Succinyl-L-homoserine => H+ + L-Homocysteine + Succinate in the cytosol. O-succinylhomoserine lyase (H2S) (EC 2.5.1.48), encoded by WP_012177470.1 or WP_012177675.1.
- H2O + O-Succinyl-L-homoserine => 2-Oxobutanoate + H+ + Ammonium + Succinate in the cytosol. O succinylhomoserine lyase  elimination   reversible (EC 4.2.99.9), encoded by WP_012177675.1 or (WP_012177675.1 and WP_012179075.1).

Genes: WP_012180083.1, WP_012177470.1, WP_012177675.1, WP_012176860.1, WP_012187314.1, WP_012178265.1, WP_012177685.1, WP_012177453.1, WP_012178349.1, WP_012176717.1, WP_012177772.1, WP_012178945.1, WP_012180096.1, WP_012179370.1, WP_044027701.1, WP_012179075.1

Subsystem: Methionine Metabolism